KBase model GCF_001028645.1: Transport, Inner Membrane
Organism: Staphylococcus capitis subsp. capitis
30 reactions and 37 genes.
The model file names no subsystems; reactions are grouped by the subsystem or pathway that their identifiers have in BiGG, VMH, KEGG or MetaCyc, so a group may be only a fragment of its pathway.

- Urea [extracellular space] <-> Urea [cytosol]. Urea transport via facilitate diffusion, encoded by ayp1020_RS07165.
- Phosphoenolpyruvate [cytosol] + GLUM [extracellular space] <-> Pyruvate [cytosol] + D-Glucosamine phosphate [cytosol]. D-glucosamine transport via PEP:Pyr PTS, encoded by ayp1020_RS01965.
- Phosphoenolpyruvate [cytosol] + D-Fructose [extracellular space] <-> Pyruvate [cytosol] + D-fructose-1-phosphate [cytosol]. D-fructose transport via PEP:Pyr PTS, encoded by ayp1020_RS00335 and ayp1020_RS01965.
- Phosphoenolpyruvate [cytosol] + D-Mannitol [extracellular space] <-> Pyruvate [cytosol] + D-mannitol-1-phosphate [cytosol]. mannitol transport via PEP:Pyr PTS, encoded by ayp1020_RS06570 and ayp1020_RS01965 and ayp1020_RS06580.
- Phosphoenolpyruvate [cytosol] + Maltose [extracellular space] <-> Pyruvate [cytosol] + maltose-6-phosphate [cytosol]. maltose transport via PEP:Pyr PTS, encoded by ayp1020_RS01965.
- Phosphoenolpyruvate [cytosol] + Sucrose [extracellular space] <-> Pyruvate [cytosol] + 6-Phosphosucrose [cytosol]. sucrose transport via PEP:Pyr PTS, encoded by ayp1020_RS07695 and ayp1020_RS01965.
- Phosphoenolpyruvate [cytosol] + Dulcose [extracellular space] <-> Pyruvate [cytosol] + Galactitol 1-phosphate [cytosol]. Galactitol transport via PEP:Pyr PTS, encoded by ayp1020_RS01965.
- Phosphoenolpyruvate [cytosol] + N-Acetyl-D-glucosamine [extracellular space] <-> Pyruvate [cytosol] + N-Acetyl-D-glucosamine 6-phosphate [cytosol]. N-Acetyl-D-glucosamine transport via PEP:Pyr PTS, encoded by ayp1020_RS04920 and ayp1020_RS01965.
- Phosphoenolpyruvate [cytosol] + Ursin [extracellular space] <-> Pyruvate [cytosol] + Arbutin-6P [cytosol]. arbutin transport via PEP:Pyr PTS, encoded by ayp1020_RS01965.
- Phosphoenolpyruvate [cytosol] + Sorbitol [extracellular space] <-> Pyruvate [cytosol] + Sorbitol 6-phosphate [cytosol]. D-sorbitol transport via PEP:Pyr PTS, encoded by ayp1020_RS01965.
- Phosphoenolpyruvate [cytosol] + D-Mannose [extracellular space] <-> Pyruvate [cytosol] + D-mannose-6-phosphate [cytosol]. D-mannose transport via PEP:Pyr PTS, encoded by ayp1020_RS09105 and ayp1020_RS01965.
- D-Glucose [extracellular space] + Phosphoenolpyruvate [cytosol] <-> Pyruvate [cytosol] + D-glucose-6-phosphate [cytosol]. D-glucose transport via PEP:Pyr PTS, encoded by (ayp1020_RS08365 and ayp1020_RS03610) or (ayp1020_RS01965 and ayp1020_RS08365 and ayp1020_RS03610).
- Phosphoenolpyruvate [cytosol] + TRHL [extracellular space] <-> Pyruvate [cytosol] + Trehalose 6-phosphate [cytosol]. trehalose transport via PEP:Pyr PTS, encoded by ayp1020_RS01965.
- L-Glutamate [extracellular space] + Na+ [extracellular space] <-> L-Glutamate [cytosol] + Na+ [cytosol]. Na+/glutamate symport, encoded by ayp1020_RS07500.
- H+ [extracellular space] + GLCN [extracellular space] <-> H+ [cytosol] + GLCN [cytosol]. D-gluconate transport via proton symport, reversible, encoded by ayp1020_RS08120.
- L-Arginine [extracellular space] + Ornithine [cytosol] <-> L-Arginine [cytosol] + Ornithine [extracellular space]. arginine/ornithine antiporter, encoded by ayp1020_RS09000 and ayp1020_RS09605.
- H2O [cytosol] + ATP [cytosol] + L-Methionine [extracellular space] -> ADP [cytosol] + Phosphate [cytosol] + L-Methionine [cytosol] + H+ [cytosol]. nonpolar-amino-acid-transporting ATPase (EC 3.6.3.22), encoded by ayp1020_RS10650 and ayp1020_RS00875 and ayp1020_RS00880 and ayp1020_RS10645.
- H2O [cytosol] + ATP [cytosol] + Choline [extracellular space] -> ADP [cytosol] + Phosphate [cytosol] + H+ [cytosol] + Choline [cytosol]. choline transport via ABC system, encoded by (ayp1020_RS07990 and ayp1020_RS07995 and ayp1020_RS07985 and ayp1020_RS08000 and ayp1020_RS09625) or ayp1020_RS00450.
- H2O [cytosol] + ATP [cytosol] + Spermidine [extracellular space] -> ADP [cytosol] + Phosphate [cytosol] + H+ [cytosol] + Spermidine [cytosol]. spermidine transport via ABC system (EC 3.6.3.31), encoded by ayp1020_RS02055 and ayp1020_RS02050 and ayp1020_RS02045 and ayp1020_RS02060.
- H2O [cytosol] + ATP [cytosol] + D-Methionine [extracellular space] -> ADP [cytosol] + Phosphate [cytosol] + H+ [cytosol] + D-Methionine [cytosol]. D-methionine transport via ABC system (EC 7.4.2.j), encoded by ayp1020_RS10650 and ayp1020_RS00875 and ayp1020_RS00880 and ayp1020_RS10645.
- H2O [cytosol] + ATP [cytosol] + Putrescine [extracellular space] -> ADP [cytosol] + Phosphate [cytosol] + H+ [cytosol] + Putrescine [cytosol]. putrescine transport via ABC system (EC 3.6.3.31), encoded by ayp1020_RS02055 and ayp1020_RS02050 and ayp1020_RS02045 and ayp1020_RS02060.
- H2O [cytosol] + ATP [cytosol] + L-Glutamate [extracellular space] -> ADP [cytosol] + Phosphate [cytosol] + L-Glutamate [cytosol] + H+ [cytosol]. ATP phosphohydrolase (polar-amino-acid-importing) (EC 3.6.3.21), encoded by ayp1020_RS05420.
- H2O [cytosol] + ATP [cytosol] + BET [extracellular space] -> ADP [cytosol] + Phosphate [cytosol] + H+ [cytosol] + BET [cytosol]. Glycine betaine transport via ABC system (EC 3.A.1.12.-), encoded by ayp1020_RS00445 or ayp1020_RS00445.
- Formate [extracellular space] + H+ [extracellular space] <-> Formate [cytosol] + H+ [cytosol]. formate transport in via proton symport, encoded by ayp1020_RS07815.
- Mn2+ [extracellular space] + H+ [extracellular space] -> Mn2+ [cytosol] + H+ [cytosol]. manganese transport in via proton symport (EC 2.A.55.-.-), encoded by ayp1020_RS02075.
- H2O [cytosol] + ATP [cytosol] + Carnitine [extracellular space] -> ADP [cytosol] + Phosphate [cytosol] + H+ [cytosol] + Carnitine [cytosol]. Carnitine-ABC transport, encoded by ayp1020_RS07990 and ayp1020_RS07995 and ayp1020_RS07985 and ayp1020_RS08000 and ayp1020_RS09625.
- H2O [cytosol] + ATP [cytosol] + D-Ribose [extracellular space] -> ADP [cytosol] + Phosphate [cytosol] + H+ [cytosol] + D-Ribose [cytosol]. monosaccharide-transporting ATPase (EC 3.6.3.17), encoded by ayp1020_RS08290 or ayp1020_RS08295.
- H2O [cytosol] + ATP [cytosol] + crotonobetaine [extracellular space] -> ADP [cytosol] + Phosphate [cytosol] + H+ [cytosol] + crotonobetaine [cytosol]. Crotono-betaine ABC transport, encoded by ayp1020_RS00445.
- H2O [cytosol] + ATP [cytosol] + L-Glutamine [extracellular space] -> ADP [cytosol] + Phosphate [cytosol] + L-Glutamine [cytosol] + H+ [cytosol]. ATP phosphohydrolase (polar-amino-acid-importing) (EC 3.6.3.21, 7.4.2.1), encoded by ayp1020_RS05415.
- H2O [cytosol] + ATP [cytosol] + Thiamin [extracellular space] -> ADP [cytosol] + Phosphate [cytosol] + H+ [cytosol] + Thiamin [cytosol]. thiamine transport via ABC system (EC 7.6.2.p), encoded by ayp1020_RS01930 and ayp1020_RS01935.